Organism: Saccharomyces cerevisiae
Category: Metabolite Pathway / Metabolic

Description:
The biosynthesis of cardiolipin (CL) begins in the endoplasmic reticulum. Glycerone phosphate interacts with an NADPH resulting in the release of NADP and glycerol 3-phosphate. Glycerol 3-phosphate reacts with glycerol-3-phosphate O-acyltransferase resulting in the release of 1-acyl-sn-glycerol 3-phosphate (lysophosphatidic acid or LysoPA). The resulting compound reacts with an acyl-CoA via lysophosphatidate acyltransferase, resulting in the release of a phosphatidic acid (PA or 1,2-diacyl-sn-glycerol 3-phosphate). Phosphatidic acid is transported to the mitochondrial outer membrane. Once in, it gets transported into the mitochondrial inner membrane. The phosphatidic acid reacts with cytidine triphosphate through a phosphatidate cytidyltransferase resulting in the release of a CDP-diacylglycerol (CDP-DG). The resulting compound reacts with a glycerol 3-phosphate through a CDP-diacylglycerol-glycerol-3-phosphate 3-phosphatidyltransferase resulting in the release of cytidine monophosphate and phosphatidylglycerophosphate (PGP). PGP reacts with phosphatidylglycerophosphatase GEP4 resulting in the release of phosphatidylglycerol (PG). PG reacts with a CDP-DG through a cardiolipin synthase resulting in the release of CL and cytidine monophosphate. Cardiolipin remodelling begins with the removal of an acyl chain to form 1-monolysocardiolipin (1-MLCL) via the lipase Cld1p. This is followed by the enzyme Taz1p transferring an acyl chain from a phospholipid (e.g. phosphatidylcholine) to reform cardiolipin.

Steps:
1. Hydrogen Ion + Glycerone phosphate + NADPH => NADP + Glycerol 3-phosphate
2. (2E)-Hexadecenoyl-CoA + Glycerol 3-phosphate => Coenzyme A + 1-palmitoylglycerol 3-phosphate; enzyme: Glycerol-3-phosphate O-acyltransferase (GPT2, SCT1)
3. Palmityl-CoA + 1-palmitoylglycerol 3-phosphate => Coenzyme A + PA(14:1(9Z)/22:1(11Z)); enzyme: oleoyl-CoA: lysophosphatidate acyltransferase (LOA1, ALE1, TGL4, SLC1, TGL5)
4. Transport: PA(14:1(9Z)/22:1(11Z)) [Mitochondrial Outer Membrane] => PA(14:1(9Z)/22:1(11Z)) [Inner Membrane]; transporter: Ups1/Mdm35p heterodimer (UPS1, MDM35)
5. Transport: PA(14:1(9Z)/22:1(11Z)) [Endoplasmic Reticulum] => PA(14:1(9Z)/22:1(11Z)) [Mitochondrial Outer Membrane]; transporter: ERMES COMPLEX (MMM1, MDM12, MDM10, MDM34)
6. Cytidine triphosphate + PA(14:1(9Z)/22:1(11Z)) + Hydrogen Ion => Pyrophosphate + CDP-DG(16:0/16:0); enzyme: Phosphatidate cytidylyltransferase (CDS1, TAM41); EC 2.7.7.41
7. Glycerol 3-phosphate + CDP-DG(16:0/16:0) => Cytidine monophosphate + PGP(14:1(9Z)/22:1(11Z)) + Hydrogen Ion; enzyme: CDP-diacylglycerol--glycerol-3-phosphate 3-phosphatidyltransferase (PGS1); EC 2.7.8.5
8. Water + PGP(14:1(9Z)/22:1(11Z)) => PG(14:1(9Z)/22:1(11Z)) + Phosphate; enzyme: Phosphatidylglycerophosphatase GEP4, mitochondrial (GEP4); EC 3.1.3.27
9. PG(14:1(9Z)/22:1(11Z)) + CDP-DG(14:1(9Z)/22:1(9Z)) => Cytidine monophosphate + CL(14:1(9Z)/22:1(11Z)/14:1(9Z)/22:1(9Z)) + Hydrogen Ion; enzyme: Cardiolipin synthase (CMP-forming) (CRD1); EC 2.7.8.41
10. CL(14:1(9Z)/22:1(11Z)/14:1(9Z)/22:1(9Z)) => CL(14:1(9Z)/22:1(11Z)/14:1(9Z)/22:1(9Z)) (the change is not specified)
11. CL(14:1(9Z)/22:1(11Z)/14:1(9Z)/22:1(9Z)) => 1-MLCL(0:0/16:0/16:0/16:0); enzyme: lipase Cldp1 (CENPK1137D_3078)
12. 1-MLCL(0:0/16:0/16:0/16:0) => 2-MLCL(16:0/16:0/16:0/0:0)
13. 2-MLCL(16:0/16:0/16:0/0:0) => 2-MLCL(16:0/16:0/16:0/0:0) (the change is not specified)
14. 2-MLCL(16:0/16:0/16:0/0:0) => CL(14:1(9Z)/22:1(11Z)/14:1(9Z)/22:1(9Z)); enzyme: transacylase Taz1p (CENPK1137D_1833)

Proteins:
Glycerol-3-phosphate O-acyltransferase 2 (GPT2, P36148); Glycerol-3-phosphate O-acyltransferase 1 (SCT1, P32784); acyl-CoA:lyso-phospholipid acyltransferase (ALE1, Q08548); Probable 1-acyl-sn-glycerol-3-phosphate acyltransferase (SLC1, P33333); Lipase 4 (TGL4, P36165); Lysophosphatidic acid:oleoyl-CoA acyltransferase 1 (LOA1, Q06508); Lipase 5 (TGL5, Q12043); CDP-diacylglycerol--glycerol-3-phosphate 3-phosphatidyltransferase (PGS1, P25578); Phosphatidate cytidylyltransferase, mitochondrial (TAM41, P53230); Phosphatidylglycerophosphatase GEP4, mitochondrial (GEP4, P38812); Protein UPS1, mitochondrial (UPS1, Q05776); Mitochondrial distribution and morphology protein 34 (MDM34, P53083); Phosphatidate cytidylyltransferase (CDS1, P38221); Mitochondrial distribution and morphology protein 35 (MDM35, O60200); Maintenance of mitochondrial morphology protein 1 (MMM1, P41800); Mitochondrial distribution and morphology protein 10 (MDM10, P18409); Mitochondrial distribution and morphology protein 12 (MDM12, Q92328); Cardiolipin synthase (CMP-forming) (CRD1, Q07560); lipase Cldp1 (CENPK1137D_3078, N1P9W4); transacylase Taz1p (CENPK1137D_1833, N1NWI7)

Metabolites:
(2E)-Hexadecenoyl-CoA; 1-MLCL(0:0/16:0/16:0/16:0); 1-palmitoylglycerol 3-phosphate; 2-MLCL(16:0/16:0/16:0/0:0); CDP-DG(14:1(9Z)/22:1(9Z)); CDP-DG(16:0/16:0); CL(14:1(9Z)/22:1(11Z)/14:1(9Z)/22:1(9Z)); Coenzyme A; Cytidine monophosphate; Cytidine triphosphate; Glycerol 3-phosphate; Glycerone phosphate; Hydrogen Ion; NADP; NADPH; PA(14:1(9Z)/22:1(11Z)); PG(14:1(9Z)/22:1(11Z)); PGP(14:1(9Z)/22:1(11Z)); Palmityl-CoA; Phosphate; Pyrophosphate; Water

References:
PMID 8196651, PMID 7961476, PMID 15210723, PMID 7476212, PMID 8789261, PMID 9169874, PMID 11544256, PMID 8196765, PMID 24374639, PMID 7608137, PMID 1332308, PMID 8972579, PMID 8203164

Pathway: Cardiolipin Biosynthesis CL(14:1(9Z)/22:1(11Z)/14:1(9Z)/22:1(9Z)) (SMP0010512, PW011370)